Pathway: Ether lipid metabolism - Helicobacter pylori Puno120
KEGG pathway hep00565
Organism: Helicobacter pylori Puno120 (Prokaryotes > Bacteria > Campylobacterota > Helicobacter)
Genes are placed on KEGG's reference pathway by orthology. The organism may not use every step.
Class: Metabolism > Lipid metabolism

## Reactions
- O-1-Alk-1-enyl-2-acyl-sn-glycero-3-phosphoethanolamine => 1-(1-Alkenyl)-sn-glycero-3-phosphoethanolamine. O-1-Alk-1-enyl-2-acyl-sn-glycero-3-phosphoethanolamine + H2O <=> 1-(1-Alkenyl)-sn-glycero-3-phosphoethanolamine + Carboxylate (R07379, EC 3.1.1.4). Catalysed by phospholipase A1/A2: HPPN120_02425.
- 1-Radyl-2-acyl-sn-glycero-3-phosphocholine => 1-Organyl-2-lyso-sn-glycero-3-phosphocholine. 1-Radyl-2-acyl-sn-glycero-3-phosphocholine + H2O <=> 1-Organyl-2-lyso-sn-glycero-3-phosphocholine + Carboxylate (R07387, EC 3.1.1.4). Catalysed by phospholipase A1/A2: HPPN120_02425.
